Carbon metabolism - Novacetimonas hansenii
KEGG pathway kha01200
Organism: Novacetimonas hansenii (Prokaryotes > Bacteria > Alphaproteobacteria > Novacetimonas)
Genes are placed on KEGG's reference pathway by orthology. The organism may not use every step.
Class: Pathway map

Carbon metabolism is the most basic aspect of life. This map presents an overall view of central carbon metabolism, where the number of carbons is shown for each compound denoted by a circle, excluding a cofactor (CoA, CoM, THF, or THMPT) that is replaced by an asterisk. The map contains carbon utilization pathways of glycolysis (map00010), pentose phosphate pathway (map00030), and citrate cycle (map00020), and six known carbon fixation pathways (map00710 and map00720) as well as some pathways of methane metabolism (map00680). The six carbon fixation pathways are: (1) reductive pentose phosphate cycle (Calvin cycle) in plants and cyanobacteria that perform oxygenic photosynthesis, (2) reductive citrate cycle in photosynthetic green sulfur bacteria and some chemolithoautotrophs, (3) 3-hydroxypropionate bi-cycle in photosynthetic green nonsulfur bacteria, two variants of 4-hydroxybutyrate pathways in Crenarchaeota called (4) hydroxypropionate-hydroxybutyrate cycle and (5) dicarboxylate-hydroxybutyrate cycle, and (6) reductive acetyl-CoA pathway in methanogenic bacteria.

## Pentose phosphate pathway (Pentose phosphate cycle) (module M00004, complete in this genome)
Step 1: beta-D-Glucose 6-phosphate => D-Glucono-1,5-lactone 6-phosphate. beta-D-Glucose 6-phosphate + NADP+ <=> D-Glucono-1,5-lactone 6-phosphate + NADPH + H+ (R02736, EC 1.1.1.363, 1.1.1.49). Catalysed by glucose-6-phosphate 1-dehydrogenase: IFJ82_00195, zwf (IFJ82_06520), IFJ82_15215. Alternatively: beta-D-Glucose 6-phosphate + NAD+ <=> D-Glucono-1,5-lactone 6-phosphate + NADH + H+ (R10907, EC 1.1.1.363). Catalysed by glucose-6-phosphate 1-dehydrogenase: IFJ82_00195, zwf, IFJ82_15215.
Step 2: D-Glucono-1,5-lactone 6-phosphate => 6-Phospho-D-gluconate. D-Glucono-1,5-lactone 6-phosphate + H2O <=> 6-Phospho-D-gluconate (R02035, EC 3.1.1.31). Catalysed by 6-phosphogluconolactonase: pgl (IFJ82_15200); 6-phosphogluconolactonase: IFJ82_07810.
Step 3: 6-Phospho-D-gluconate => D-Ribulose 5-phosphate. 6-Phospho-D-gluconate + NADP+ <=> D-Ribulose 5-phosphate + CO2 + NADPH + H+ (R01528, EC 1.1.1.44). Catalysed by 6-phosphogluconate dehydrogenase: gnd (IFJ82_15220). Alternatively: 6-Phospho-D-gluconate + NAD+ <=> D-Ribulose 5-phosphate + CO2 + NADH + H+ (R10221, EC 1.1.1.343). Catalysed by 6-phosphogluconate dehydrogenase: gnd.
Step 4: D-Ribulose 5-phosphate <=> D-Xylulose 5-phosphate (R01529, EC 5.1.3.1). Catalysed by ribulose-phosphate 3-epimerase: IFJ82_13575.
Step 5: From the product of step 3: D-Ribulose 5-phosphate <=> D-Ribose 5-phosphate. D-Ribose 5-phosphate <=> D-Ribulose 5-phosphate (R01056, EC 5.3.1.6). Catalysed by ribose 5-phosphate isomerase A: rpiA (IFJ82_15195).
Step 6: D-Ribose 5-phosphate + D-Xylulose 5-phosphate <=> Sedoheptulose 7-phosphate + D-Glyceraldehyde 3-phosphate. Sedoheptulose 7-phosphate + D-Glyceraldehyde 3-phosphate <=> D-Ribose 5-phosphate + D-Xylulose 5-phosphate (R01641, EC 2.2.1.1). Catalysed by transketolase: IFJ82_13180, tkt (IFJ82_15230).
Step 7: Sedoheptulose 7-phosphate + D-Glyceraldehyde 3-phosphate <=> D-Erythrose 4-phosphate + D-Fructose 6-phosphate (R08575, EC 2.2.1.2). Catalysed by transaldolase / glucose-6-phosphate isomerase: IFJ82_15225.
Step 8: D-Erythrose 4-phosphate + D-Xylulose 5-phosphate <=> D-Fructose 6-phosphate + D-Glyceraldehyde 3-phosphate. D-Fructose 6-phosphate + D-Glyceraldehyde 3-phosphate <=> D-Erythrose 4-phosphate + D-Xylulose 5-phosphate (R01067, EC 2.2.1.1). Catalysed by transketolase: IFJ82_13180, tkt.
Step 9: D-Fructose 6-phosphate <=> alpha-D-Glucose 6-phosphate. alpha-D-Glucose 6-phosphate <=> D-Fructose 6-phosphate (R13199, EC 5.3.1.9). Catalysed by transaldolase / glucose-6-phosphate isomerase: IFJ82_15225.
Step 10: alpha-D-Glucose 6-phosphate <=> beta-D-Glucose 6-phosphate (R02739, EC 5.3.1.9). Catalysed by transaldolase / glucose-6-phosphate isomerase: IFJ82_15225.

## Citrate cycle (TCA cycle, Krebs cycle) (module M00009, complete in this genome)
Step 1: Acetyl-CoA + Oxaloacetate <=> Citrate. Citrate + CoA <=> Acetyl-CoA + H2O + Oxaloacetate (R00351, EC 2.3.3.1). Catalysed by citrate synthase: IFJ82_07075.
Step 2: Citrate => Isocitrate. Citrate <=> cis-Aconitate + H2O (R01325, EC 4.2.1.3). Catalysed by aconitate hydratase A / 2-methylisocitrate dehydratase: acnA (IFJ82_00410). Then: Isocitrate <=> cis-Aconitate + H2O (R01900, EC 4.2.1.3). Catalysed by aconitate hydratase A / 2-methylisocitrate dehydratase: acnA. Alternatively: Citrate <=> Isocitrate (R01324, EC 4.2.1.3). Catalysed by aconitate hydratase A / 2-methylisocitrate dehydratase: acnA.
Step 3: Isocitrate => 2-Oxoglutarate. Isocitrate + NADP+ <=> Oxalosuccinate + NADPH + H+ (R01899, EC 1.1.1.42). Catalysed by isocitrate dehydrogenase: IFJ82_10260. Then: Oxalosuccinate <=> 2-Oxoglutarate + CO2 (R00268, EC 1.1.1.42). Catalysed by isocitrate dehydrogenase: IFJ82_10260. Alternatively: Isocitrate + NADP+ <=> 2-Oxoglutarate + CO2 + NADPH + H+ (R00267, EC 1.1.1.42). Catalysed by isocitrate dehydrogenase: IFJ82_10260. Alternatively: Isocitrate + NAD+ <=> 2-Oxoglutarate + CO2 + NADH + H+ (R00709, EC 1.1.1.41). Catalysed by isocitrate dehydrogenase (NAD+): IFJ82_11960.
Step 4: 2-Oxoglutarate + Enzyme N6-(lipoyl)lysine => [Dihydrolipoyllysine-residue succinyltransferase] S-succinyldihydrolipoyllysine. 2-Oxoglutarate + Thiamin diphosphate <=> 3-Carboxy-1-hydroxypropyl-ThPP + CO2 (R00621, EC 1.2.4.2). Catalysed by 2-oxoglutarate dehydrogenase E1 component: IFJ82_00170. Then: 3-Carboxy-1-hydroxypropyl-ThPP + Enzyme N6-(lipoyl)lysine <=> [Dihydrolipoyllysine-residue succinyltransferase] S-succinyldihydrolipoyllysine + Thiamin diphosphate (R03316, EC 1.2.4.2). Catalysed by 2-oxoglutarate dehydrogenase E1 component: IFJ82_00170. Alternatively: 2-Oxoglutarate + Enzyme N6-(lipoyl)lysine <=> [Dihydrolipoyllysine-residue succinyltransferase] S-succinyldihydrolipoyllysine + CO2 (R01700, EC 1.2.4.2). Catalysed by 2-oxoglutarate dehydrogenase E1 component: IFJ82_00170.
Step 5: [Dihydrolipoyllysine-residue succinyltransferase] S-succinyldihydrolipoyllysine => Succinyl-CoA + Enzyme N6-(dihydrolipoyl)lysine. Succinyl-CoA + Enzyme N6-(dihydrolipoyl)lysine <=> CoA + [Dihydrolipoyllysine-residue succinyltransferase] S-succinyldihydrolipoyllysine (R02570, EC 2.3.1.61). Catalysed by 2-oxoglutarate dehydrogenase E2 component (dihydrolipoamide succinyltransferase): odhB (IFJ82_00165).
Step 6: Enzyme N6-(dihydrolipoyl)lysine => Enzyme N6-(lipoyl)lysine. Enzyme N6-(dihydrolipoyl)lysine + NAD+ <=> Enzyme N6-(lipoyl)lysine + NADH + H+ (R07618, EC 1.8.1.4). Catalysed by dihydrolipoyl dehydrogenase: IFJ82_00160, lpdA (IFJ82_07635).
Step 7: Succinyl-CoA <=> Succinate. ATP + Succinate + CoA <=> ADP + Orthophosphate + Succinyl-CoA (R00405, EC 6.2.1.5). Catalysed by succinyl-CoA synthetase alpha subunit: sucD (IFJ82_11540); succinyl-CoA synthetase beta subunit: sucC (IFJ82_11535). Alternatively: Succinyl-CoA + Acetate <=> Acetyl-CoA + Succinate (R10343, EC 2.8.3.18). Catalysed by succinyl-CoA:acetate CoA-transferase: IFJ82_07095.
Step 8: Succinate <=> Fumarate. Quinone + Succinate <=> Hydroquinone + Fumarate (R02164, EC 1.3.5.1). Catalysed by succinate dehydrogenase flavoprotein subunit: IFJ82_00215; succinate dehydrogenase iron-sulfur subunit: IFJ82_00220; succinate dehydrogenase cytochrome b subunit: sdhC (IFJ82_00205); succinate dehydrogenase membrane anchor subunit: sdhD (IFJ82_00210).
Step 9: Fumarate <=> (S)-Malate. (S)-Malate <=> Fumarate + H2O (R01082, EC 4.2.1.2). Catalysed by fumarate hydratase, class I: IFJ82_15360; fumarate hydratase, class II: fumC (IFJ82_02050).
Step 10: (S)-Malate => Oxaloacetate. (S)-Malate + Quinone <=> Oxaloacetate + Hydroquinone (R00361, EC 1.1.5.4). Catalysed by malate dehydrogenase (quinone): IFJ82_12610.

## Glycolysis, core module involving three-carbon compounds (module M00002, complete in this genome)
Step 1: Glycerone phosphate <=> D-Glyceraldehyde 3-phosphate. D-Glyceraldehyde 3-phosphate <=> Glycerone phosphate (R01015, EC 5.3.1.1). Catalysed by triosephosphate isomerase (TIM): IFJ82_07685.
Step 2: D-Glyceraldehyde 3-phosphate <=> 3-Phospho-D-glyceroyl phosphate. D-Glyceraldehyde 3-phosphate + Orthophosphate + NAD+ <=> 3-Phospho-D-glyceroyl phosphate + NADH + H+ (R01061, EC 1.2.1.12). Catalysed by glyceraldehyde 3-phosphate dehydrogenase (phosphorylating): gap (IFJ82_13185).
Step 3: 3-Phospho-D-glyceroyl phosphate <=> 3-Phospho-D-glycerate. ATP + 3-Phospho-D-glycerate <=> ADP + 3-Phospho-D-glyceroyl phosphate (R01512, EC 2.7.2.3). Catalysed by phosphoglycerate kinase: IFJ82_13190.
Step 4: 3-Phospho-D-glycerate <=> 2-Phospho-D-glycerate. 2-Phospho-D-glycerate <=> 3-Phospho-D-glycerate (R01518, EC 5.4.2.12). Catalysed by 2,3-bisphosphoglycerate-independent phosphoglycerate mutase: IFJ82_05375.
Step 5: 2-Phospho-D-glycerate <=> Phosphoenolpyruvate. 2-Phospho-D-glycerate <=> Phosphoenolpyruvate + H2O (R00658, EC 4.2.1.11). Catalysed by enolase 1/2/3: eno (IFJ82_07710).
Step 6: Phosphoenolpyruvate => Pyruvate. ATP + Pyruvate <=> ADP + Phosphoenolpyruvate (R00200, EC 2.7.1.40). Catalysed by pyruvate kinase: pyk (IFJ82_01345).

## Entner-Doudoroff pathway, glucose-6P => glyceraldehyde-3P + pyruvate (module M00008, complete in this genome)
Step 1: beta-D-Glucose 6-phosphate => D-Glucono-1,5-lactone 6-phosphate. Reaction R02736 (IFJ82_00195, zwf, IFJ82_15215), as in step 1 of module M00004.
Step 2: D-Glucono-1,5-lactone 6-phosphate => 6-Phospho-D-gluconate. Reaction R02035 (pgl, IFJ82_07810), as in step 2 of module M00004.
Step 3: 6-Phospho-D-gluconate => 2-Dehydro-3-deoxy-6-phospho-D-gluconate. 6-Phospho-D-gluconate <=> 2-Dehydro-3-deoxy-6-phospho-D-gluconate + H2O (R02036, EC 4.2.1.12). Catalysed by phosphogluconate dehydratase: IFJ82_13325.
Step 4: 2-Dehydro-3-deoxy-6-phospho-D-gluconate <=> D-Glyceraldehyde 3-phosphate + Pyruvate (R05605, EC 4.1.2.14). Catalysed by 2-dehydro-3-deoxyphosphogluconate aldolase / (4S)-4-hydroxy-2-oxoglutarate aldolase: eda (IFJ82_13330).

## Glycine cleavage system (module M00621, complete in this genome)
Step 1: Glycine + Lipoylprotein <=> [Protein]-S8-aminomethyldihydrolipoyllysine + CO2 (R03425, EC 1.4.4.2). Catalysed by glycine cleavage system P protein (glycine dehydrogenase): gcvP (IFJ82_13250).
Step 2: [Protein]-S8-aminomethyldihydrolipoyllysine + Tetrahydrofolate <=> Dihydrolipoylprotein + 5,10-Methylenetetrahydrofolate + Ammonia (R04125, EC 2.1.2.10). Catalysed by glycine cleavage system T protein (aminomethyltransferase): gcvT (IFJ82_13260).
Step 3: Dihydrolipoylprotein => Lipoylprotein. Dihydrolipoylprotein + NAD+ <=> Lipoylprotein + NADH + H+ (R03815, EC 1.8.1.4). Catalysed by dihydrolipoyl dehydrogenase: IFJ82_00160, lpdA.
Step 4: From the substrate of step 2: Glycine + Tetrahydrofolate => Ammonia + 5,10-Methylenetetrahydrofolate. Glycine + Tetrahydrofolate + NAD+ <=> 5,10-Methylenetetrahydrofolate + Ammonia + CO2 + NADH + H+ (R01221, EC 1.4.1.27). Catalysed by glycine cleavage system P protein (glycine dehydrogenase): gcvP; dihydrolipoyl dehydrogenase: IFJ82_00160, lpdA; glycine cleavage system T protein (aminomethyltransferase): gcvT; glycine cleavage system H protein: gcvH (IFJ82_13255).

## Serine biosynthesis, glycerate-3P => serine (module M00020, complete in this genome)
Step 1: 3-Phospho-D-glycerate => 3-Phosphonooxypyruvate. 3-Phospho-D-glycerate + NAD+ <=> 3-Phosphonooxypyruvate + NADH + H+ (R01513, EC 1.1.1.95). Catalysed by D-3-phosphoglycerate dehydrogenase / 2-oxoglutarate reductase: serA (IFJ82_07965).
Step 2: 3-Phosphonooxypyruvate => O-Phospho-L-serine. O-Phospho-L-serine + 2-Oxoglutarate <=> 3-Phosphonooxypyruvate + L-Glutamate (R04173, EC 2.6.1.52). Catalysed by phosphoserine aminotransferase: IFJ82_12980.
Step 3: O-Phospho-L-serine => L-Serine. O-Phospho-L-serine + H2O <=> L-Serine + Orthophosphate (R00582, EC 3.1.3.3). Catalysed by phosphoserine phosphatase: serB (IFJ82_01565).

## Cysteine biosynthesis, serine => cysteine (module M00021, complete in this genome)
Step 1: L-Serine => O-Acetyl-L-serine. L-Serine + Acetyl-CoA <=> O-Acetyl-L-serine + CoA (R00586, EC 2.3.1.30). Catalysed by serine O-acetyltransferase: cysE (IFJ82_13430).
Step 2: O-Acetyl-L-serine + Hydrogen sulfide => L-Cysteine. O-Acetyl-L-serine + Hydrogen sulfide <=> L-Cysteine + Acetate (R00897, EC 2.5.1.47). Catalysed by cysteine synthase: IFJ82_03740, cysK (IFJ82_04515).

## CAM (Crassulacean acid metabolism), light (module M00169, complete in this genome)
Step 1: (S)-Malate <=> Pyruvate + CO2. (S)-Malate + NADP+ <=> Pyruvate + CO2 + NADPH + H+ (R00216, EC 1.1.1.40). Catalysed by malate dehydrogenase (oxaloacetate-decarboxylating)(NADP+): IFJ82_00645.
Step 2: Pyruvate => Phosphoenolpyruvate. ATP + Pyruvate + Orthophosphate <=> AMP + Phosphoenolpyruvate + Diphosphate (R00206, EC 2.7.9.1). Catalysed by pyruvate, orthophosphate dikinase: IFJ82_10240.

## Reductive pentose phosphate cycle (Calvin cycle) (module M00165, partly present)
Step 1: CO2 + D-Ribulose 1,5-bisphosphate => 3-Phospho-D-glycerate. Reaction R00024. No gene is listed for this step.
Step 2: 3-Phospho-D-glycerate <=> 3-Phospho-D-glyceroyl phosphate. Reaction R01512 (IFJ82_13190), as in step 3 of module M00002.
Step 3: 3-Phospho-D-glyceroyl phosphate <=> D-Glyceraldehyde 3-phosphate. Reaction R01061 (gap), as in step 2 of module M00002.
Step 4: D-Glyceraldehyde 3-phosphate <=> Glycerone phosphate. Reaction R01015 (IFJ82_07685), as in step 1 of module M00002.
Step 5: D-Glyceraldehyde 3-phosphate + Glycerone phosphate <=> D-Fructose 1,6-bisphosphate. D-Fructose 1,6-bisphosphate <=> Glycerone phosphate + D-Glyceraldehyde 3-phosphate (R01068, EC 4.1.2.13). Catalysed by fructose-bisphosphate aldolase, class I: IFJ82_08770; fructose-bisphosphate aldolase, class II: fbaA (IFJ82_10145).
Step 6: D-Fructose 1,6-bisphosphate => D-Fructose 6-phosphate. D-Fructose 1,6-bisphosphate + H2O <=> D-Fructose 6-phosphate + Orthophosphate (R00762, EC 3.1.3.11). Catalysed by fructose-1,6-bisphosphatase II / sedoheptulose-1,7-bisphosphatase: glpX (IFJ82_10150).
Step 7: D-Fructose 6-phosphate + D-Glyceraldehyde 3-phosphate <=> D-Erythrose 4-phosphate + D-Xylulose 5-phosphate. Reaction R01067 (IFJ82_13180, tkt), as in step 8 of module M00004.
Step 8: D-Erythrose 4-phosphate + Glycerone phosphate => Sedoheptulose 1,7-bisphosphate. Sedoheptulose 1,7-bisphosphate <=> Glycerone phosphate + D-Erythrose 4-phosphate (R01829, EC 4.1.2.13). Catalysed by fructose-bisphosphate aldolase, class I: IFJ82_08770; fructose-bisphosphate aldolase, class II: fbaA.
Step 9: From the product of step 7: D-Erythrose 4-phosphate + D-Fructose 6-phosphate <=> Sedoheptulose 7-phosphate + D-Glyceraldehyde 3-phosphate. Reaction R08575 (IFJ82_15225), as in step 7 of module M00004.
Step 10: From the product of step 8: Sedoheptulose 1,7-bisphosphate => Sedoheptulose 7-phosphate. Sedoheptulose 1,7-bisphosphate + H2O <=> Sedoheptulose 7-phosphate + Orthophosphate (R01845, EC 3.1.3.11, 3.1.3.37). Catalysed by fructose-1,6-bisphosphatase II / sedoheptulose-1,7-bisphosphatase: glpX.
Step 11: Sedoheptulose 7-phosphate + D-Glyceraldehyde 3-phosphate <=> D-Ribose 5-phosphate + D-Xylulose 5-phosphate. Reaction R01641 (IFJ82_13180, tkt), as in step 6 of module M00004.
Step 12: D-Ribose 5-phosphate <=> D-Ribulose 5-phosphate. Reaction R01056 (rpiA), as in step 5 of module M00004.
Step 13: From the product of step 11: D-Xylulose 5-phosphate <=> D-Ribulose 5-phosphate. Reaction R01529 (IFJ82_13575), as in step 4 of module M00004.
Step 14: D-Ribulose 5-phosphate => D-Ribulose 1,5-bisphosphate. Reaction R01523. No gene is listed for this step.

## Further reactions
  Acetyl-CoA => Malonyl-CoA. ATP + Acetyl-CoA + HCO3- <=> ADP + Orthophosphate + Malonyl-CoA (R00742, EC 6.4.1.2). Catalysed by acetyl-CoA carboxylase, biotin carboxylase subunit: accC (IFJ82_00455), accC (IFJ82_08455); acetyl-CoA carboxylase carboxyl transferase subunit alpha: IFJ82_12695; acetyl-CoA carboxylase carboxyl transferase subunit beta: IFJ82_00700; acetyl-CoA carboxylase biotin carboxyl carrier protein: accB (IFJ82_00450), IFJ82_08450, IFJ82_08460.
  Phosphoenolpyruvate => Oxaloacetate. Orthophosphate + Oxaloacetate <=> H2O + Phosphoenolpyruvate + CO2 (R00345, EC 4.1.1.31). Catalysed by phosphoenolpyruvate carboxylase: IFJ82_05965.
  alpha-D-Glucose => alpha-D-Glucose 6-phosphate. ATP + alpha-D-Glucose <=> ADP + alpha-D-Glucose 6-phosphate (R01786, EC 2.7.1.2). Catalysed by glucokinase: glk (IFJ82_11780); glucokinase: IFJ82_01895.
  Hydrogen peroxide => Oxygen. 2 Hydrogen peroxide <=> Oxygen + 2 H2O (R00009, EC 1.11.1.6). Catalysed by catalase: IFJ82_10015.
  Glycine => L-Serine. 5,10-Methylenetetrahydrofolate + Glycine + H2O <=> Tetrahydrofolate + L-Serine (R00945, EC 2.1.2.1). Catalysed by glycine hydroxymethyltransferase: IFJ82_07430.
  D-Glycerate => 2-Phospho-D-glycerate. D-Glycerate + ATP <=> 2-Phospho-D-glycerate + ADP (R08572, EC 2.7.1.165). Catalysed by glycerate 2-kinase: IFJ82_13140.
  (S)-Malate <=> Pyruvate. (S)-Malate + NAD+ <=> Pyruvate + CO2 + NADH + H+ (R00214, EC 1.1.1.38). Catalysed by malate dehydrogenase (oxaloacetate-decarboxylating): IFJ82_08295, IFJ82_11310.
  Acetate <=> Acetyl phosphate. ATP + Acetate <=> ADP + Acetyl phosphate (R00315, EC 2.7.2.1). Catalysed by acetate kinase: IFJ82_01395.
  10-Formyltetrahydrofolate => 5,10-Methenyltetrahydrofolate. 5,10-Methenyltetrahydrofolate + H2O <=> 10-Formyltetrahydrofolate + H+ (R01655, EC 3.5.4.9). Catalysed by methylenetetrahydrofolate dehydrogenase (NADP+) / methenyltetrahydrofolate cyclohydrolase: folD (IFJ82_00595).
  5,10-Methenyltetrahydrofolate => 5,10-Methylenetetrahydrofolate. 5,10-Methylenetetrahydrofolate + NADP+ <=> 5,10-Methenyltetrahydrofolate + NADPH (R01220, EC 1.5.1.5). Catalysed by methylenetetrahydrofolate dehydrogenase (NADP+) / methenyltetrahydrofolate cyclohydrolase: folD.
  5,10-Methylenetetrahydrofolate => 5-Methyltetrahydrofolate. 5-Methyltetrahydrofolate + NAD+ <=> 5,10-Methylenetetrahydrofolate + NADH + H+ (R07168, EC 1.5.1.54). Catalysed by methylenetetrahydrofolate reductase (NADH): metF (IFJ82_14150).
  D-Ribose 5-phosphate <=> 5-Phospho-alpha-D-ribose 1-diphosphate. ATP + D-Ribose 5-phosphate <=> AMP + 5-Phospho-alpha-D-ribose 1-diphosphate (R01049, EC 2.7.6.1). Catalysed by ribose-phosphate pyrophosphokinase: IFJ82_14730.
  (Z)-But-2-ene-1,2,3-tricarboxylate <=> (2S,3R)-3-Hydroxybutane-1,2,3-tricarboxylate. (2S,3R)-3-Hydroxybutane-1,2,3-tricarboxylate <=> (Z)-But-2-ene-1,2,3-tricarboxylate + H2O (R04425, EC 4.2.1.99). Catalysed by aconitate hydratase A / 2-methylisocitrate dehydratase: acnA.
  Pyruvate => Acetyl-CoA. Pyruvate + CoA + NAD+ <=> Acetyl-CoA + CO2 + NADH + H+ (R00209, EC 1.2.1.104). Catalysed by pyruvate dehydrogenase E1 component subunit alpha: pdhA (IFJ82_07650); pyruvate dehydrogenase E1 component subunit beta: IFJ82_07645; dihydrolipoyl dehydrogenase: IFJ82_00160, lpdA; pyruvate dehydrogenase E2 component (dihydrolipoyllysine-residue acetyltransferase): IFJ82_04105, IFJ82_07640, IFJ82_10745.
  2-Oxoglutarate => Succinyl-CoA. 2-Oxoglutarate + CoA + NAD+ <=> Succinyl-CoA + CO2 + NADH + H+ (R08549, EC 1.2.1.105). Catalysed by 2-oxoglutarate dehydrogenase E1 component: IFJ82_00170; dihydrolipoyl dehydrogenase: IFJ82_00160, lpdA; 2-oxoglutarate dehydrogenase E2 component (dihydrolipoamide succinyltransferase): odhB.
  alpha-D-Glucose 6-phosphate <=> beta-D-Fructose 6-phosphate (R02740, EC 5.3.1.9). Catalysed by transaldolase / glucose-6-phosphate isomerase: IFJ82_15225.
  L-Serine => Ammonia + Pyruvate. L-Serine <=> Pyruvate + Ammonia (R00220, EC 4.3.1.19). Catalysed by threonine dehydratase: IFJ82_05390.
  D-Gluconic acid => 6-Phospho-D-gluconate. ATP + D-Gluconic acid <=> ADP + 6-Phospho-D-gluconate (R01737, EC 2.7.1.12). Catalysed by gluconokinase: IFJ82_05710, IFJ82_15190.
  Formaldehyde => Formate. S-Formylglutathione + H2O <=> Formate + Glutathione (R00527, EC 3.1.2.12). Catalysed by S-formylglutathione hydrolase: fghA (IFJ82_07155).
  Formaldehyde => Formate. S-(Hydroxymethyl)glutathione + NAD+ <=> S-Formylglutathione + NADH + H+ (R06983, EC 1.1.1.284). Catalysed by S-(hydroxymethyl)glutathione dehydrogenase / alcohol dehydrogenase: IFJ82_07150.
  D-Glucono-1,5-lactone => D-Gluconic acid. D-Glucono-1,5-lactone + H2O <=> D-Gluconic acid (R01519, EC 3.1.1.17). Catalysed by gluconolactonase: IFJ82_02055.

## Modules complete in this genome
  Serine biosynthesis, glycerate-3P => serine (M00020)
  Cysteine biosynthesis, serine => cysteine (M00021)
  Citrate cycle, first carbon oxidation, oxaloacetate => 2-oxoglutarate (M00010)
  Citrate cycle, second carbon oxidation, 2-oxoglutarate => oxaloacetate (M00011)
  Glycolysis, core module involving three-carbon compounds (M00002)
  Pentose phosphate pathway (Pentose phosphate cycle) (M00004)
  PRPP biosynthesis, ribose-5P => PRPP (M00005)
  Pentose phosphate pathway, oxidative phase, glucose-6P => ribulose-5P (M00006)
  Pentose phosphate pathway, non-oxidative phase, fructose-6P => ribose-5P (M00007)
  Entner-Doudoroff pathway, glucose-6P => glyceraldehyde-3P + pyruvate (M00008)
  Citrate cycle (TCA cycle, Krebs cycle) (M00009)
  Glycine cleavage system (M00621)
  Pyruvate oxidation, pyruvate => acetyl-CoA (M00307)
  CAM (Crassulacean acid metabolism), light (M00169)
